AGORA2 Bacillus atrophaeus 1013 1: Fluorobenzoate degradation
Organism: Bacillus atrophaeus 1013 1
3 reactions and 1 gene.

reaction | equation | compartment | EC | gene rule | PMID
3FCHDCOR: 3-fluorocyclohexadiene-cis,cis-1,2-diol-1-carboxylate:NAD+oxidoreductase (decarboxylating) | 3-Fluorocyclohexadiene-cis,cis-1,2-diol-1-carboxylate + NAD+ -> 3-Fluorocatechol + CO2 + NADH | cytosol | - | WP_003327126.1 | -
4FCHDCOR: 4-fluorocyclohexadiene-cis,cis-1,2-diol-1-carboxylate:NAD+oxidoreductase (decarboxylating) | 4-Fluorocyclohexadiene-cis,cis-1,2-diol-1-carboxylate + NAD+ <-> 4-Fluorocatechol + CO2 + NADH | cytosol | - | WP_003327126.1 | -
5FCHDCOR: 5-Fluorocyclohexadiene-cis,cis-1,2-diol-1-carboxylate:NAD+oxidoreductase (decarboxylating) | 5-Fluorocyclohexadiene-cis,cis-1,2-diol-1-carboxylate + NAD+ <-> 4-Fluorocatechol + CO2 + NADH | cytosol | - | WP_003327126.1 | -